Sulfur cycle - Methanosarcina sp. WH1
KEGG pathway mef01320
Organism: Methanosarcina sp. WH1 (Prokaryotes > Archaea > Methanobacteriota > Methanosarcina)
The steps and any description are KEGG's general ones. This genome's genes are matched to them by orthology.
Class: Pathway map

[Reactions]
3'-Phosphoadenylyl sulfate => Sulfite. Thioredoxin + 3'-Phosphoadenylyl sulfate <=> Thioredoxin disulfide + Sulfite + Adenosine 3',5'-bisphosphate (R02021, EC 1.8.4.8). Catalysed by phosphoadenosine phosphosulfate reductase: MSWH1_0363, MSWH1_1477.
